blankName (saracardoso/Metabolic_Models): Arginine and proline metabolism
Organism: Homo sapiens
65 reactions and 53 genes.

reaction | equation | compartment | EC | gene rule | PMID
MAR03809 | citrulline + H+ + Pi → carbamoyl-phosphate + ornithine | mitochondria | 2.1.3.3 | OTC | 12788037, 893420 Closed in the default model.
MAR03807 | AKG + ornithine → glutamate + L-glutamate 5-semialdehyde | mitochondria | 2.6.1.13 | OAT | 11465067, 3816496, 6819292 Closed in the default model.
MAR03806 | glutamate + 2 H+ + NADH → H2O + L-glutamate 5-semialdehyde + NAD+ | mitochondria | 1.5.1.12 | ALDH4A1 | 1286669, 2211729 Closed in the default model.
MAR03895 | ATP + glutamate → ADP + glutamyl-5-phosphate | mitochondria | 2.7.2.11 | ALDH18A1 | 10736367, 8761662 Closed in the default model.
MAR03897 | glutamyl-5-phosphate + H+ + NADPH → L-glutamate 5-semialdehyde + NADP+ + Pi | mitochondria | 1.2.1.41 | ALDH18A1 | 10736367, 8761662 Closed in the default model.
MAR08416 | acetyl-CoA + glutamate → CoA + H+ + N-acetyl-L-glutamate | mitochondria | - | NAGS | - Closed in the default model.
MAR03816 | arginine + H2O → ornithine + urea | cytosol | 3.5.3.1 | ARG2 or ARG1 | 12055339, 3583682, 743206, 9144563
MAR04212 | H+ + ornithine → CO2 + putrescine | cytosol | 4.1.1.17 | ODC1 | 10623504, 15670771, 6853503, 8608396 Closed in the default model.
MAR04075 | putrescine + S-adenosylmethioninamine → 5-methylthioadenosine + H+ + spermidine | cytosol | 2.5.1.16 | SRM | 2730590, 3109311
MAR05384 | 5-methylthioadenosine + Pi → adenine + methylthioribose-1p | cytosol | 2.4.2.28 | MTAP | 1903946, 415762, 5378381, 7732755
MAR04077 | S-adenosylmethioninamine + spermidine → 5-methylthioadenosine + H+ + spermine | cytosol | 2.5.1.16, 2.5.1.22 | SMS or SRM | 2730590, 3109311
MAR06938 | CoA + H+ + N1-acetylspermidine ⇌ acetyl-CoA + spermidine | cytosol | 2.3.1.57 | SAT1 or SAT2 | 10978316
MAR06940 | CoA + H+ + N8-acetylspermidine ⇌ acetyl-CoA + spermidine | cytosol | - | - | -
MAR08603 | acetyl-CoA + putrescine → CoA + H+ + N-acetylputrescine | cytosol | 2.3.1.57 | SAT1 or SAT2 | -
MAR08604 | H2O + N-acetylputrescine + O2 → H+ + H2O2 + N4-acetylaminobutanal + NH3 | cytosol | 1.4.3.4 | AOC1 or MAOB or AOC3 or AOC2 or MAOA | -
MAR08605 | H2O + N4-acetylaminobutanal + NAD+ → 4-acetamidobutanoate + 2 H+ + NADH | cytosol | 1.2.1.3 | ALDH3A2 or ALDH2 or ALDH1B1 or ALDH9A1 or ALDH7A1 | -
MAR06965 | dehydrospermidine + H+ + NADH ⇌ NAD+ + spermidine | cytosol | 2.5.1.46 | DHPS | 9188485, 9188485, 9188485, 9188485
MAR08606 | H2O + O2 + putrescine → 4-aminobutanal + H+ + H2O2 + NH3 | cytosol | 1.4.3.22 | AOC1 or AOC2 | - Closed in the default model.
MAR08425 | H2O + N-acetylornithine ⇌ acetate + ornithine | cytosol | 3.5.1.14 | ABHD14A-ACY1 or ACY1 | -
MAR03832 | arginine + H2O → citrulline + H+ + NH3 | cytosol | 3.5.3.6 | - | - Closed in the default model.
MAR03956 | CO2 + H2O → H+ + HCO3- | mitochondria | 4.2.1.1 | CA5B or CA5A | -
MAR04073 | H+ + SAM → CO2 + S-adenosylmethioninamine | cytosol | 4.1.1.50 | AMD1 | 1764068
MAR04190 | arginine + H+ + NADPH + O2 → H2O + N-(omega)-hydroxyarginine + NADP+ | cytosol | 1.14.13.39 | NOS2 or NOS1 or NOS3 | 11125020, 7515853 Closed in the default model.
MAR03993 | 2 N-(omega)-hydroxyarginine + NADPH + 2 O2 → 2 citrulline + H+ + 2 H2O + NADP+ + 2 NO | cytosol | 1.14.13.39 | NOS2 or NOS1 or NOS3 | - Closed in the default model.
MAR04191 | arginine + H+ → agmatine + CO2 | mitochondria | 4.1.1.19 | AZIN2 | 10800966, 14738999 Closed in the default model.
MAR04424 | agmatine + H2O → putrescine + urea | mitochondria | 3.5.3.11 | AGMAT | 11804860, 14648699
MAR04422 | H+ + ornithine → CO2 + putrescine | extracellular | 4.1.1.17 | ODC1 | 10623504, 15670771, 6853503, 8608396 Closed in the default model.
MAR04423 | H2O + O2 + putrescine → 4-aminobutanal + H+ + H2O2 + NH3 | extracellular | 1.4.3.10, 1.4.3.6 | AOC1 or AOC3 or AOC2 | 12072962, 15795708, 17006978, 6403048
MAR04583 | creatine + H+ + SAH ⇌ guanidinoacetate + SAM | cytosol | 2.1.1.2 | GAMT | 11165387, 12969151, 13192118, 15465786, 8547310
MAR06932 | H2O + O2 + spermine → H+ + H2O2 + NH3 + spermine monoaldehyde | extracellular | 1.4.3.6, 1.4.3.21, 1.4.3.22 | AOC1 or AOC3 or AOC2 | 7040832, 10047787 Closed in the default model.
MAR06935 | H2O + O2 + spermine monoaldehyde → H+ + H2O2 + NH3 + spermine dialdehyde | extracellular | 1.4.3.6, 1.4.3.21, 1.4.3.22 | AOC1 or AOC3 or AOC2 | 10047787, 7040832 Closed in the default model.
MAR06942 | H2O + O2 + spermidine → H+ + H2O2 + NH3 + spermidine monoaldehyde 1 | extracellular | 1.4.3.6, 1.4.3.21, 1.4.3.22 | AOC1 or AOC3 or AOC2 | 10047787, 7040832 Closed in the default model.
MAR06948 | H2O + O2 + spermidine monoaldehyde 1 → H+ + H2O2 + NH3 + spermidine dialdehyde | extracellular | 1.4.3.6, 1.4.3.21, 1.4.3.22 | AOC1 or AOC3 or AOC2 | 7040832, 10047787 Closed in the default model.
MAR06945 | H2O + O2 + spermidine → H+ + H2O2 + NH3 + spermidine monoaldehyde 2 | extracellular | 1.4.3.6, 1.4.3.21, 1.4.3.22 | AOC1 or AOC3 or AOC2 | 7040832, 10047787 Closed in the default model.
MAR06951 | H2O + O2 + spermidine monoaldehyde 2 → H+ + H2O2 + NH3 + spermidine dialdehyde | extracellular | 1.4.3.6, 1.4.3.21, 1.4.3.22 | AOC1 or AOC3 or AOC2 | 10047787, 7040832 Closed in the default model.
MAR06966 | 1,3-diaminopropane + 1-pyrroline ⇌ dehydrospermidine | cytosol | 2.5.1.46 | DHPS | 9188485, 9188485, 9188485, 9188485
MAR08426 | arginine + H2O → ornithine + urea | mitochondria | 3.5.3.1 | ARG2 or ARG1 | - Closed in the default model.
MAR08427 | ADP + creatine-phosphate + H+ → ATP + creatine | mitochondria | 2.7.3.2 | CKM or CKMT2 or CKB or CKMT1A or CKMT1B | - Closed in the default model.
MAR08431 | creatine-phosphate → creatinine + Pi | cytosol | - | - | -
MAR08432 | FAD + sarcosine + THF → 5,10-methylene-THF + FADH2 + glycine | mitochondria | 1.5.8.3 | SARDH | - Closed in the default model.
2, 3-Diketo-5-Methylthio-1-Phosphopentane Degradation Reaction | 2,3-diketo-5-methylthiopentyl-1-phosphate + H2O + O2 → 4-methylthio-2-oxobutanoic acid + formate + 2 H+ + Pi | cytosol | - | - | 2543672 Closed in the default model.
MAR08607 | 4-methylthio-2-oxobutanoic acid + glutamine + 2 H+ → glutamate + methionine | cytosol | - | - | -
L-Arginine, NADPH:Oxygen Oxidoreductase (Nitric-Oxide-Forming) | arginine + 2 NADPH + 2 O2 → citrulline + 2 H2O + 2 NADP+ + NO | cytosol | 1.14.13.39 | NOS2 or NOS1 or NOS3 | 11125020, 7515853
MAR03819 | 1-pyrroline-5-carboxylate + H+ + H2O → L-glutamate 5-semialdehyde | cytosol | 1.5.1.12 | ALDH4A1 | - Closed in the default model.
MAR03820 | 1-pyrroline-5-carboxylate + H+ + H2O → L-glutamate 5-semialdehyde | mitochondria | 1.5.1.12 | ALDH4A1 | 1286669, 2211729, 8621661 Closed in the default model.
MAR03833 | 1-pyrroline-5-carboxylate + 2 H+ + NADPH → NADP+ + proline | cytosol | 1.5.1.2 | PYCR3 or PYCR2 or PYCR1 or LEFTY1 | 12514185, 2722838, 3768405, 6250440 Closed in the default model.
MAR04776 | AKG + O2 + proline → CO2 + succinate + trans-4-hydroxy-L-proline | cytosol | 1.14.11.2 | P4HA2 or P4HA1 or P4HA3 | - Closed in the default model.
MAR04778 | NAD+ + trans-4-hydroxy-L-proline → 2 H+ + L-1-pyrroline-3-hydroxy-5-carboxylate + NADH | cytosol | 1.5.1.2 | PYCR3 or PYCR2 or PYCR1 or LEFTY1 | 12514185, 3768405, 6250440, 675382 Closed in the default model.
MAR04780 | NADP+ + trans-4-hydroxy-L-proline → 2 H+ + L-1-pyrroline-3-hydroxy-5-carboxylate + NADPH | cytosol | 1.5.1.2 | PYCR3 or PYCR2 or PYCR1 or LEFTY1 | 12514185, 3768405, 6250440, 675382 Closed in the default model.
MAR08610 | FAD + proline → 1-pyrroline-5-carboxylate + FADH2 + H+ | cytosol | 1.5.99.8 | PRODH2 | - Closed in the default model.
MAR03835 | 1-pyrroline-5-carboxylate + 2 H+ + NADH → NAD+ + proline | cytosol | 1.5.1.2 | PYCR3 or PYCR2 or PYCR1 or LEFTY1 | 12376638, 12514185, 16730026, 3768405, 6250440, 9003320 Closed in the default model.
MAR03837 | 1-pyrroline-5-carboxylate + 2 H+ + NADH → NAD+ + proline | mitochondria | 1.5.1.2 | PYCR3 or PYCR2 or PYCR1 or LEFTY1 | - Closed in the default model.
MAR04777 | AKG + O2 + proline → CO2 + succinate + trans-4-hydroxy-L-proline | mitochondria | 1.14.11.2 | P4HA2 or P4HA1 or P4HA3 | - Closed in the default model.
MAR04779 | NAD+ + trans-4-hydroxy-L-proline → 2 H+ + L-1-pyrroline-3-hydroxy-5-carboxylate + NADH | mitochondria | 1.5.1.2 | PYCR3 or PYCR2 or PYCR1 or LEFTY1 | 12514185, 3768405, 6250440, 675382 Closed in the default model.
MAR04784 | 2 H2O + L-1-pyrroline-3-hydroxy-5-carboxylate + NAD+ → H+ + L-erythro-4-hydroxyglutamate + NADH | mitochondria | 1.5.1.12 | ALDH4A1 | 1286669, 15535970, 2211729 Closed in the default model.
MAR04786 | AKG + L-erythro-4-hydroxyglutamate → 4-hydroxy-2-oxoglutarate + glutamate | mitochondria | 2.6.1.1, 2.6.1.23 | GOT1 or GOT2 | - Closed in the default model.
MAR04787 | 4-hydroxy-2-oxoglutarate → glyoxalate + pyruvate | mitochondria | 4.1.3.16 | HOGA1 | -
MAR08097 | 2 H+ + L-erythro-4-hydroxyglutamate + NADH → H2O + L-4-hydroxyglutamate semialdehyde + NAD+ | mitochondria | 1.5.1.12 | ALDH4A1 | - Closed in the default model.
MAR08098 | L-erythro-4-hydroxyglutamate + OAA → 4-hydroxy-2-oxoglutarate + aspartate | mitochondria | 2.6.1.21 | GOT2 | -
MAR04785 | 2 H2O + L-1-pyrroline-3-hydroxy-5-carboxylate + NADP+ → H+ + L-erythro-4-hydroxyglutamate + NADPH | mitochondria | 1.5.1.12 | ALDH4A1 | 1286669, 2211729
MAR08096 | H+ + H2O + L-1-pyrroline-3-hydroxy-5-carboxylate → L-4-hydroxyglutamate semialdehyde | mitochondria | 1.5.1.12 | ALDH4A1 | - Closed in the default model.
MAR04781 | NADP+ + trans-4-hydroxy-L-proline → 2 H+ + L-1-pyrroline-3-hydroxy-5-carboxylate + NADPH | mitochondria | 1.5.1.2 | PYCR3 or PYCR2 or PYCR1 or LEFTY1 | 12514185, 3768405, 6250440, 675382
MAR08611 | FAD + proline → 1-pyrroline-5-carboxylate + FADH2 + H+ | mitochondria | 1.5.99.8 | PRODH or PRODH2 | - Closed in the default model.
MAR03838 | 1-pyrroline-5-carboxylate + H+ + ubiquinol → proline + ubiquinone | mitochondria | 1.5.99.8 | PRODH or PRODH2 | 18506409 Closed in the default model.
MAR08609 | 1-pyrroline-5-carboxylate + 2 H+ + NADPH → NADP+ + proline | mitochondria | 1.5.1.2 | PYCR3 or PYCR2 or PYCR1 or LEFTY1 | - Closed in the default model.